Exchange and demand reactions in Ligilactobacillus salivarius
Subsystem of Lactobacillus salivarius strain 01M14315 (Tjmoutinho/Lactobacillus), a genome-scale metabolic model of Ligilactobacillus salivarius. It holds 86 reactions.

Boundary reactions, extracellular, both ways: H+; L-methionine R-oxide; Pb; Glycine; L-alanylglycine; ala-L-Thr-L; ala-L-glu-L; Salicin; Cd2+; GLUM; D-Fructose; H2O; L-Glutamate; Na+; Cu2+; Glycerol-3-phosphate; D-Mannitol; Cys-Gly; GLCN; NH3; Maltose; Glycerol; Gly-Met; Phosphate; L-Methionine; Zn2+; ala-L-asp-L; Sucrose; Dulcose; Gly-Phe; D-Serine; L-Serine; D-Methionine; N-Acetyl-D-glucosamine; Gly-Cys; Ursin; XAN; Gly-Gln; Riboflavin; Sorbitol; D-Alanine; Mg; L-Malate; D-Mannose; L-Lysine; Gly-Tyr; fe3; Mn2+; Co2+; L-Methionine S-oxide; Cl-; 2-Oxoglutarate; Hg2+; Ala-Leu; gly-asp-L; D-Glucose; TRHL; HYXN; gly-pro-L; Gly-Leu; BIOT; O2; gly-glu-L; Ala-Gln; Uracil; met-L-ala-L; gly-asn-L; K+; Ala-His; CELB; CO2; Nicotinamide ribonucleotide; Sulfate; Thiamin; Menaquinone 7; PAN; Folate; Spermidine; Heme; Lanosterol; ocdca; L-Tryptophan; L-Isoleucine; Ca2+; L-Valine.

Boundary reactions, cytosol, both ways: Biomass.